One subsystem of myb71 (jotech/gapseq), a genome-scale metabolic model of an organism or community that the file does not name: 9 reactions and 32 genes.

- H+ + L-Lysine => CO2 + Cadaverine in the cytosol. L-lysine carboxy-lyase (cadaverine-forming) (EC 4.1.1.18), encoded by MYb71_2_565. KEGG R00462; MetaNetX MNXR101256.
- 2 H+ + NADH + beta-Alanine <=> H2O + NAD + 3-Aminopropanal in the cytosol. 3-aminopropanal:NAD+ oxidoreductase (EC 1.2.1.3), encoded by MYb71_1_2085 or MYb71_1_209 or MYb71_1_2136 or MYb71_1_215 or MYb71_1_2166 or MYb71_1_2357 or MYb71_1_2579 or MYb71_1_410 or MYb71_1_601 or MYb71_1_948 or MYb71_2_1016 or MYb71_2_1409 or MYb71_2_1903 or MYb71_2_2012 or MYb71_2_2113 or MYb71_2_260 or MYb71_2_451 or MYb71_2_757 or MYb71_2_917. KEGG R00904; MetaNetX MNXR95748.
- Putrescine + 2-Oxoglutarate => L-Glutamate + 4-Aminobutanal in the cytosol. putrescine:2-oxoglutarate aminotransferase (EC 2.6.1.82), encoded by MYb71_1_329 or MYb71_2_1769 or MYb71_3_57. KEGG R01155; MetaNetX MNXR103337.
- 2-Oxoglutarate + 5-Aminopentanoate <=> L-Glutamate + 5-Oxopentanoate in the cytosol. 5-Aminopentanoate:2-oxoglutarate aminotransferase (EC 2.6.1.48), no gene assigned. KEGG R02274; MetaNetX MNXR95904.
- H2O + NAD + 5-Oxopentanoate <=> 2 H+ + NADH + Glutarate in the cytosol. glutarate-semialdehyde:NAD+ oxidoreductase (EC 1.2.1.20), encoded by MYb71_1_1947 or MYb71_1_209 or MYb71_1_2136 or MYb71_1_215 or MYb71_1_2166 or MYb71_1_2357 or MYb71_1_2579 or MYb71_1_410 or MYb71_1_601 or MYb71_1_948 or MYb71_2_1016 or MYb71_2_1409 or MYb71_2_1903 or MYb71_2_2012 or MYb71_2_2113 or MYb71_2_260 or MYb71_2_451 or MYb71_2_54 or MYb71_2_757 or MYb71_2_917 or MYb71_2_95. KEGG R02401; MetaNetX MNXR102248.
- H2O + NAD + 4-Aminobutanal => 2 H+ + NADH + GABA in the cytosol. 4-aminobutanal:NAD+ 1-oxidoreductase (EC 1.2.1.3), encoded by MYb71_1_2085 or MYb71_1_209 or MYb71_1_2136 or MYb71_1_215 or MYb71_1_2166 or MYb71_1_2357 or MYb71_1_2579 or MYb71_1_410 or MYb71_1_601 or MYb71_1_948 or MYb71_2_1016 or MYb71_2_1409 or MYb71_2_1903 or MYb71_2_2012 or MYb71_2_2113 or MYb71_2_260 or MYb71_2_451 or MYb71_2_757 or MYb71_2_917. KEGG R02549; MetaNetX MNXR95191.
- 4-Aminobutanal <=> H2O + 1-Pyrroline in the cytosol. rxn05118 (EC 2.6.1.82), encoded by MYb71_1_329 or MYb71_2_1769 or MYb71_3_57. KEGG R07408; MetaNetX MNXR103470.
- 2 H2O + NAD + 1-Pyrroline => 2 H+ + NADH + GABA in the cytosol. 1-pyrroline dehydrogenase (EC 1.2.1.19), encoded by MYb71_1_209 or MYb71_1_2136 or MYb71_1_215 or MYb71_1_2166 or MYb71_1_2357 or MYb71_1_2579 or MYb71_1_410 or MYb71_1_601 or MYb71_1_948 or MYb71_2_1016 or MYb71_2_1409 or MYb71_2_1903 or MYb71_2_2012 or MYb71_2_2113 or MYb71_2_260 or MYb71_2_451 or MYb71_2_757. MetaNetX MNXR114986.
- Succinyl-CoA + Meglutol <=> Succinate + HMG-CoA in the cytosol. succinyl-CoA:3-hydroxy-3-methylglutarate CoA-transferase (EC 2.8.3.13), encoded by MYb71_1_1340 or MYb71_1_243 or MYb71_1_947 or MYb71_2_766 or MYb71_2_772 or MYb71_3_230. KEGG R02084; MetaNetX MNXR107306.

Genes: MYb71_2_565, MYb71_1_2085, MYb71_1_209, MYb71_1_2136, MYb71_1_215, MYb71_1_2166, MYb71_1_2357, MYb71_1_2579, MYb71_1_410, MYb71_1_601, MYb71_1_948, MYb71_2_1016, MYb71_2_1409, MYb71_2_1903, MYb71_2_2012, MYb71_2_2113, MYb71_2_260, MYb71_2_451, MYb71_2_757, MYb71_2_917, MYb71_1_329, MYb71_2_1769, MYb71_3_57, MYb71_1_1340, MYb71_1_243, MYb71_1_947, MYb71_2_766, MYb71_2_772, MYb71_3_230, MYb71_1_1947, MYb71_2_54, MYb71_2_95

Subsystem: L-lysine degradation X